Transport, extracellular in Homo sapiens (part 7 of 10)
Subsystem of FastCoreTest (opencobra/cobratoolbox), a genome-scale metabolic model of Homo sapiens. It holds 1339 reactions and 255 genes.

792. L-cystine/L-glutamate exchanger
   L-glutamate(1-) [cytosol] + L-cystine [extracellular space] -> L-cystine [cytosol] + L-glutamate(1-) [extracellular space]
   Genes: SLC7A11 and SLC3A2
   Evidence: PMID 14770310
   Note: SAB  see PMID 14770310

793. Major Facilitator(MFS) TCDB:2.A.18.6.3
   Sodium [extracellular space] + L-glutamate(1-) [extracellular space] -> Sodium [cytosol] + L-glutamate(1-) [cytosol]
   Genes: SLC38A3
   Evidence: PMID 10823827

794. L-glutamate secretion via secretory vesicle (ATP driven), EC 3.6.3.21
   H2O [cytosol] + ATP [cytosol] + L-glutamate(1-) [cytosol] -> ADP [cytosol] + H+ [cytosol] + phosphate [cytosol] + L-glutamate(1-) [extracellular space]
   Genes: (SLC17A6) or (SLC17A8) or (SLC17A7)
   Evidence: PMID 11432869, 12811560, 15383652
   Note: SAB This reaction represents the ATP driven secretion of glu from the cell.  It leaves out the vesicle because a compartment is not available for that. ATP demand is not known stoichiometrically.

795. glutamate intake by system ASCT-1 transporter
   Sodium [extracellular space] + L-glutamate(1-) [extracellular space] + L-proline [cytosol] -> Sodium [cytosol] + L-glutamate(1-) [cytosol] + L-proline [extracellular space]
   Genes: SLC1A4
   Evidence: PMID 14502423, 11824937
   Note: ASCT-1 transport system operates at the basolateral surface, acts as an amino acid exchanger. Preferred substrates are small neutral amino acids, however shown to have transport proline and hydroxy-proline. At acidic ph also transports aspartate and glutamate. the ASCT-1 operates in a similar mechanism as ASCT-2.

796. Orotate-Glutamate Antiport
   L-glutamate(1-) [cytosol] + Orotate [extracellular space] <-> L-glutamate(1-) [extracellular space] + Orotate [cytosol]
   Genes: SLC22A7

797. Postulated transport reaction
   Orotate [extracellular space] <-> Orotate [cytosol]
   Evidence: PMID 7419607

798. transport of L-Proline by the apical IMINO amino acid transporters in kidney and intestine
   2 Sodium [extracellular space] + Chloride [extracellular space] + L-proline [extracellular space] -> 2 Sodium [cytosol] + Chloride [cytosol] + L-proline [cytosol]
   Genes: SLC6A20 and CLTRN
   Evidence: PMID 19657969, 15632147, 18195088, 18400692, 16052352
   Note: IMINO transporter is suggested to be a candidate for iminoglycinuria (PMID: 16052352). Associted with collectrin in kidney.

799. L-ProlineNAD+ 5-oxidoreductase, EC 1.5.1.2
   NAD+ + L-proline -> 2 H+ + NADH + 1-Pyrroline-5-carboxylate  (cytosol)
   Genes: PRODH2
   Evidence: PMID 11458019

800. Na+/Ca2+-K+ exchange
   4 Sodium [cytosol] + potassium [extracellular space] + calcium(2+) [extracellular space] <-> 4 Sodium [extracellular space] + potassium [cytosol] + calcium(2+) [cytosol]
   Genes: (SLC24A4) or (SLC24A3) or (SLC24A1) or (SLC24A4) or (SLC24A2) or (SLC24A4)
   Evidence: PMID 10484410, 10662833, 11294880, 12379639, 14770312, 9478004

801. Ca ATPase, EC 3.6.3.6
   H2O [cytosol] + ATP [cytosol] + calcium(2+) [cytosol] -> ADP [cytosol] + phosphate [cytosol] + H+ [extracellular space] + calcium(2+) [extracellular space]
   Genes: (ATP2B3) or (ATP2B2) or (ATP2B1) or (ATP2B4)
   Evidence: PMID 7876199, 8396145
   Note: plasma membrane version (SR and ER versions also exist) stoichiometry actually varies (number of Ca/ATP transported). See PMID: 7876199 NJ

802. calcium / sodium antiporter (1:3), reversible
   3 Sodium [extracellular space] + calcium(2+) [cytosol] <-> 3 Sodium [cytosol] + calcium(2+) [extracellular space]
   Genes: (SLC8A3) or (SLC8A3) or (SLC8A3) or (SLC8A1) or (SLC8A3) or (SLC8A3) or (SLC8A2) or (SLC8A3)
   Evidence: PMID 12406570, 2484986

803. Na+/Ca2+-NH4+ exchange
   4 Sodium [cytosol] + Ammonium [extracellular space] + calcium(2+) [extracellular space] <-> Ammonium [cytosol] + 4 Sodium [extracellular space] + calcium(2+) [cytosol]
   Genes: (SLC24A1) or (SLC24A2)
   Evidence: PMID 10484410, 10662833, 11294880, 12379639, 14770312, 9478004

804. Seratonin reversible transport in via sodium symport/potassium antiport (1:2)
   2 Sodium [extracellular space] + 2 potassium [cytosol] + serotonin(1+) [extracellular space] <-> 2 Sodium [cytosol] + serotonin(1+) [cytosol] + 2 potassium [extracellular space]
   Genes: SLC6A4
   Evidence: PMID 12719981

805. KHte
   H+ [cytosol] + potassium [extracellular space] <-> H+ [extracellular space] + potassium [cytosol]

806. Utilized transport, EC 6.2.1.3
   potassium [cytosol] -> potassium [extracellular space]
   Genes: (KCNJ8 or KCNJ11) and (ABCC8 or ABCC9)
   Evidence: PMID 8584017

807. Serotonin uniport
   serotonin(1+) [extracellular space] <-> serotonin(1+) [cytosol]
   Genes: (SLC22A1) or (SLC22A2) or (SLC22A2)
   Evidence: PMID 12883891
   Note: SAB electrogenic, Na indepdendent & rev NJ

808. Major Facilitator(MFS) TCDB:2.A.18.6.3
   Sodium [extracellular space] + L-aspartate(1-) [extracellular space] -> Sodium [cytosol] + L-aspartate(1-) [cytosol]
   Genes: SLC38A3
   Evidence: PMID 10823827

809. Amino Acid-Polyamine-Organocation (APC) TCDB:2.A.3.8.1
   L-threonine [cytosol] + L-tryptophan [extracellular space] <-> L-threonine [extracellular space] + L-tryptophan [cytosol]
   Genes: SLC7A5
   Evidence: PMID 14770309, 14770310

810. L-threonine  via sodium symport
   Sodium [extracellular space] + L-threonine [extracellular space] -> Sodium [cytosol] + L-threonine [cytosol]
   Genes: (SLC6A14) or (SLC38A1) or (SLC38A2) or ((SLC6A19) and (CLTRN or ACE2))
   Evidence: PMID 10747860, 10891391, 10930503, 11325958

811. Amino Acid-Polyamine-Organocation (APC) TCDB:2.A.3.8.1
   L-threonine [cytosol] + L-tyrosine [extracellular space] <-> L-threonine [extracellular space] + L-tyrosine [cytosol]
   Genes: SLC7A5
   Evidence: PMID 14770309, 14770310

812. Amino Acid-Polyamine-Organocation (APC) TCDB:2.A.3.8.1
   L-threonine [cytosol] + L-valine [extracellular space] <-> L-threonine [extracellular space] + L-valine [cytosol]
   Genes: SLC7A5
   Evidence: PMID 14770309, 14770310

813. Y+LAT2 Utilized transport
   Sodium [extracellular space] + L-threonine [extracellular space] + L-tryptophan [cytosol] -> Sodium [cytosol] + L-threonine [cytosol] + L-tryptophan [extracellular space]
   Genes: SLC7A6
   Evidence: PMID 14770309, 14770310

814. Y+LAT2 Utilized transport
   Sodium [extracellular space] + L-threonine [cytosol] + L-tryptophan [extracellular space] -> Sodium [cytosol] + L-threonine [extracellular space] + L-tryptophan [cytosol]
   Genes: SLC7A6
   Evidence: PMID 14770309, 14770310

815. Y+LAT2 Utilized transport
   Sodium [extracellular space] + L-threonine [extracellular space] + L-tyrosine [cytosol] -> Sodium [cytosol] + L-threonine [cytosol] + L-tyrosine [extracellular space]
   Genes: SLC7A6
   Evidence: PMID 14770309, 14770310

816. Y+LAT2 Utilized transport
   Sodium [extracellular space] + L-threonine [cytosol] + L-tyrosine [extracellular space] -> Sodium [cytosol] + L-threonine [extracellular space] + L-tyrosine [cytosol]
   Genes: SLC7A6
   Evidence: PMID 14770309, 14770310

817. Y+LAT2 Utilized transport
   Sodium [extracellular space] + L-threonine [extracellular space] + L-valine [cytosol] -> Sodium [cytosol] + L-threonine [cytosol] + L-valine [extracellular space]
   Genes: SLC7A6
   Evidence: PMID 14770309, 14770310

818. Y+LAT2 Utilized transport
   Sodium [extracellular space] + L-threonine [cytosol] + L-valine [extracellular space] -> Sodium [cytosol] + L-threonine [extracellular space] + L-valine [cytosol]
   Genes: SLC7A6
   Evidence: PMID 14770309, 14770310

819. Major Facilitator(MFS) TCDB:2.A.1.44.1
   L-threonine [extracellular space] <-> L-threonine [cytosol]
   Genes: SLC43A1
   Evidence: PMID 10049700, 10574970, 11389679, 11557028, 11564694, 12824232, 12930836, 14574404, 16288981, 911815

820. Amino Acid-Polyamine-Organocation (APC) TCDB:2.A.3.8.15
   L-threonine [cytosol] + L-lysinium(1+) [extracellular space] -> L-threonine [extracellular space] + L-lysinium(1+) [cytosol]
   Genes: SLC7A9
   Evidence: PMID 14770309, 14770310

821. Transport of L-Threonine into the intestinal cells by ATB0 transporter
   2 Sodium [extracellular space] + L-threonine [extracellular space] + Chloride [extracellular space] -> 2 Sodium [cytosol] + L-threonine [cytosol] + Chloride [cytosol]
   Genes: SLC6A14
   Evidence: PMID 18195088
   Note: ATB0 is both sodium and chloride coupled, with reaction stoichiometry 2Na+:1cl:1amino acid. The transporter is localted in the intestine, has a broad substrate specificity (both neutral and cationic amino acids), but is not involved in the transport of aspartate, glutamate and proline (PMID:18195088).

822. L-valine transport via diffusion (extracellular to cytosol)
   L-valine [extracellular space] <-> L-valine [cytosol]
   Genes: (SLC43A1) or (SLC43A2)
   Evidence: PMID 12930836, 14624363, 15659399

823. Amino Acid-Polyamine-Organocation (APC) TCDB:2.A.3.8.1
   L-tryptophan [extracellular space] + L-valine [cytosol] <-> L-valine [extracellular space] + L-tryptophan [cytosol]
   Genes: SLC7A5
   Evidence: PMID 14770309, 14770310

824. L-tryptophan transport
   L-tryptophan [extracellular space] <-> L-tryptophan [cytosol]
   Genes: SLC36A4 or SLC16A10
   Evidence: PMID 11827462

825. Amino Acid-Polyamine-Organocation (APC) TCDB:2.A.3.8.1
   L-tryptophan [extracellular space] + L-tyrosine [cytosol] <-> L-tyrosine [extracellular space] + L-tryptophan [cytosol]
   Genes: SLC7A5
   Evidence: PMID 14770309, 14770310

826. Y+LAT2 Utilized transport
   Sodium [extracellular space] + L-tyrosine [extracellular space] + L-tryptophan [cytosol] -> Sodium [cytosol] + L-tryptophan [extracellular space] + L-tyrosine [cytosol]
   Genes: SLC7A6
   Evidence: PMID 14770309, 14770310

827. L-tryptophan transport in via sodium symport
   Sodium [extracellular space] + L-tryptophan [extracellular space] -> Sodium [cytosol] + L-tryptophan [cytosol]
   Genes: (SLC6A14) or ((SLC6A19) and (CLTRN or ACE2))
   Evidence: PMID 11133652, 12719981

828. Y+LAT2 Utilized transport
   Sodium [extracellular space] + L-valine [extracellular space] + L-tryptophan [cytosol] -> Sodium [cytosol] + L-tryptophan [extracellular space] + L-valine [cytosol]
   Genes: SLC7A6
   Evidence: PMID 14770309, 14770310

829. Y+LAT2 Utilized transport
   Sodium [extracellular space] + L-tryptophan [extracellular space] + L-tyrosine [cytosol] -> Sodium [cytosol] + L-tyrosine [extracellular space] + L-tryptophan [cytosol]
   Genes: SLC7A6
   Evidence: PMID 14770309, 14770310

830. L-tyrosine transport
   L-tyrosine [extracellular space] <-> L-tyrosine [cytosol]
   Genes: SLC16A10
   Evidence: PMID 11827462

831. Amino Acid-Polyamine-Organocation (APC) TCDB:2.A.3.8.1
   L-tyrosine [extracellular space] + L-valine [cytosol] <-> L-valine [extracellular space] + L-tyrosine [cytosol]
   Genes: SLC7A5
   Evidence: PMID 14770309, 14770310

832. Y+LAT2 Utilized transport
   Sodium [extracellular space] + L-valine [extracellular space] + L-tyrosine [cytosol] -> Sodium [cytosol] + L-tyrosine [extracellular space] + L-valine [cytosol]
   Genes: SLC7A6
   Evidence: PMID 14770309, 14770310

833. L-tyrosine transport in via sodium symport
   Sodium [extracellular space] + L-tyrosine [extracellular space] -> Sodium [cytosol] + L-tyrosine [cytosol]
   Genes: (SLC6A14) or ((SLC6A19) and (CLTRN or ACE2))
   Evidence: PMID 11133652, 12719981

834. Y+LAT2 Utilized transport
   Sodium [extracellular space] + L-tyrosine [extracellular space] + L-valine [cytosol] -> Sodium [cytosol] + L-valine [extracellular space] + L-tyrosine [cytosol]
   Genes: SLC7A6
   Evidence: PMID 14770309, 14770310

835. L-valine transport in via sodium symport
   Sodium [extracellular space] + L-valine [extracellular space] -> Sodium [cytosol] + L-valine [cytosol]
   Genes: (SLC6A14) or ((SLC6A19) and (CLTRN or ACE2))
   Evidence: PMID 11133652, 12719981

836. Y+LAT2 Utilized transport
   Sodium [extracellular space] + L-serine [extracellular space] + L-valine [cytosol] -> Sodium [cytosol] + L-serine [cytosol] + L-valine [extracellular space]
   Genes: SLC7A6
   Evidence: PMID 14770309, 14770310

837. Y+LAT2 Utilized transport
   Sodium [extracellular space] + L-serine [cytosol] + L-valine [extracellular space] -> Sodium [cytosol] + L-serine [extracellular space] + L-valine [cytosol]
   Genes: SLC7A6
   Evidence: PMID 14770309, 14770310

838. Major Facilitator(MFS) TCDB:2.A.18.8.1
   H+ [extracellular space] + L-serine [extracellular space] -> H+ [cytosol] + L-serine [cytosol]
   Genes: SLC36A1
   Evidence: PMID 12748860

839. Major Facilitator(MFS) TCDB:2.A.1.44.1
   L-serine [extracellular space] <-> L-serine [cytosol]
   Genes: SLC43A1
   Evidence: PMID 10049700, 10574970, 11389679, 11557028, 11564694, 12824232, 12930836, 14574404, 16288981, 911815

840. transport of L-Serine into the intestinal cells by ATB0 transporter
   2 Sodium [extracellular space] + L-serine [extracellular space] + Chloride [extracellular space] -> 2 Sodium [cytosol] + L-serine [cytosol] + Chloride [cytosol]
   Genes: SLC6A14
   Evidence: PMID 18195088
   Note: ATB0 is both sodium and chloride coupled, with reaction stoichiometry 2Na+:1cl:1amino acid. The transporter is localted in the intestine, has a broad substrate specificity (both neutral and cationic amino acids), but is not involved in the transport of aspartate, glutamate and proline (PMID:18195088).

841. Y+LAT2 Utilized transport
   Sodium [extracellular space] + L-tryptophan [extracellular space] + L-valine [cytosol] -> Sodium [cytosol] + L-valine [extracellular space] + L-tryptophan [cytosol]
   Genes: SLC7A6
   Evidence: PMID 14770309, 14770310

842. transport of L-Valine into the intestinal cells by ATB0 transporter
   2 Sodium [extracellular space] + Chloride [extracellular space] + L-valine [extracellular space] -> 2 Sodium [cytosol] + Chloride [cytosol] + L-valine [cytosol]
   Genes: SLC6A14
   Evidence: PMID 18195088
   Note: ATB0 is both sodium and chloride coupled, with reaction stoichiometry 2Na+:1cl:1amino acid. The transporter is localted in the intestine, has a broad substrate specificity (both neutral and cationic amino acids), but is not involved in the transport of aspartate, glutamate and proline (PMID:18195088).

843. Amino Acid-Polyamine-Organocation (APC) TCDB:2.A.3.8.15
   L-lysinium(1+) [extracellular space] + L-valine [cytosol] -> L-lysinium(1+) [cytosol] + L-valine [extracellular space]
   Genes: SLC7A9
   Evidence: PMID 14770309, 14770310

844. transport of L-Valine by LAT1 in association with 4F2hc, across the apical surface of the memebranes.
   L-valine [extracellular space] + L-leucine [cytosol] -> L-leucine [extracellular space] + L-valine [cytosol]
   Genes: SLC7A5 and SLC3A2
   Evidence: PMID 19035290, 12634921, 11901210, 10958334
   Note: leucine is the only amino acid tested for efflux. Expressed in ovary, placenta, brain, spleen, testis, activated lymphocytes and some tumor cells. Functions as a antiport transport system (DOI 10.1016/j.cell.2009.01.02), requires heterodimerization with glycoprotein CD98 (Pflugers Arch-Eur J Physiol (2000) 440:503-512, DOI 10.1007/s004240000274, PMID: 10958334).

845. transport of L-Valine into the cell and efflux of L-Phenylalanine out of the cell by LAT2 on the basolateral surfaces of kidney and intestine.
   L-valine [extracellular space] + L-phenylalanine [cytosol] -> L-phenylalanine [extracellular space] + L-valine [cytosol]
   Genes: SLC7A8 and SLC3A2
   Evidence: PMID 10574970, 18195088
   Note: higer affinity for small neutral amino acids that LAT1, functions as exchanger (antiport system), at the basolateral surface of memebranes in transporting epithelia. Localized in the proximal tubule of kidney, small intestine. Lesser expression in ivary, placenta and brain. Heterodimerization with CD-98 for traficking of the complex to the mebrane. (Pflugers Arch-Eur J Physiol (2000) 440:503-512 DOI 10.1007/s00420000274).

846. transport of L-Tyrosine into the intestinal cells by ATB0 transporter
   2 Sodium [extracellular space] + Chloride [extracellular space] + L-tyrosine [extracellular space] -> 2 Sodium [cytosol] + Chloride [cytosol] + L-tyrosine [cytosol]
   Genes: SLC6A14
   Evidence: PMID 18195088
   Note: ATB0 is both sodium and chloride coupled, with reaction stoichiometry 2Na+:1cl:1amino acid. The transporter is localted in the intestine, has a broad substrate specificity (both neutral and cationic amino acids), but is not involved in the transport of aspartate, glutamate and proline (PMID:18195088).

847. transport of L-Tyrosine into the cell and efflux of L-Phenylalanine out of the cell by LAT2 on the basolateral surfaces of kidney and intestine.
   L-tyrosine [extracellular space] + L-phenylalanine [cytosol] -> L-phenylalanine [extracellular space] + L-tyrosine [cytosol]
   Genes: SLC7A8 and SLC3A2
   Evidence: PMID 10574970, 18195088
   Note: higer affinity for small neutral amino acids that LAT1, functions as exchanger (antiport system), at the basolateral surface of memebranes in transporting epithelia. Localized in the proximal tubule of kidney, small intestine. Lesser expression in ivary, placenta and brain. Heterodimerization with CD-98 for traficking of the complex to the mebrane. (Pflugers Arch-Eur J Physiol (2000) 440:503-512 DOI 10.1007/s00420000274).

848. transport of L-Tryptophan into the intestinal cells by ATB0 transporter
   2 Sodium [extracellular space] + Chloride [extracellular space] + L-tryptophan [extracellular space] -> 2 Sodium [cytosol] + Chloride [cytosol] + L-tryptophan [cytosol]
   Genes: SLC6A14
   Evidence: PMID 18195088
   Note: ATB0 is both sodium and chloride coupled, with reaction stoichiometry 2Na+:1cl:1amino acid. The transporter is localted in the intestine, has a broad substrate specificity (both neutral and cationic amino acids), but is not involved in the transport of aspartate, glutamate and proline (PMID:18195088).

849. transport of L-Methionine into the intestinal cells by ATB0 transporter
   2 Sodium [extracellular space] + Chloride [extracellular space] + L-methionine [extracellular space] -> 2 Sodium [cytosol] + L-methionine [cytosol] + Chloride [cytosol]
   Genes: SLC6A14
   Evidence: PMID 18195088
   Note: ATB0 is both sodium and chloride coupled, with reaction stoichiometry 2Na+:1cl:1amino acid. The transporter is localted in the intestine, has a broad substrate specificity (both neutral and cationic amino acids), but is not involved in the transport of aspartate, glutamate and proline (PMID:18195088).

850. transport of Methionine by y+LAT1 or y+LAT2 with co-transporter of h in small intestine and kidney
   H+ [extracellular space] + L-argininium(1+) [cytosol] + L-methionine [extracellular space] -> H+ [cytosol] + L-argininium(1+) [extracellular space] + L-methionine [cytosol]
   Genes: (SLC7A7 or SLC7A6) and (SLC3A2)
   Evidence: PMID 11546643, 18195088
   Note: y+LAT1 and y+LAT2 transporters requires CD98 for sequesterization to the plasma membrane. Acts as an amino acid exchanger, with influx of neutral aminoa acids and efflux of cationic amino acid, requires Na+ for optimal activity. Can also operate with H+ in absence of Na+ (PMID: 11546643).

851. transport of L-Lysine into the intestinal cells by ATB0 transporter
   2 Sodium [extracellular space] + L-lysinium(1+) [extracellular space] + Chloride [extracellular space] -> 2 Sodium [cytosol] + L-lysinium(1+) [cytosol] + Chloride [cytosol]
   Genes: SLC6A14
   Evidence: PMID 18195088
   Note: ATB0 is both sodium and chloride coupled, with reaction stoichiometry 2Na+:1cl:1amino acid. The transporter is localted in the intestine, has a broad substrate specificity (both neutral and cationic amino acids), but is not involved in the transport of aspartate, glutamate and proline (PMID:18195088).

852. Major Facilitator(MFS) TCDB:2.A.1.44.1
   L-homoserine [extracellular space] <-> L-homoserine [cytosol]
   Genes: SLC43A1
   Evidence: PMID 10049700, 10574970, 11389679, 11557028, 11564694, 12824232, 12930836, 14574404, 16288981, 911815

853. transport of L-Cysteine into the intestinal cells by ATB0 transporter
   2 Sodium [extracellular space] + L-cysteine [extracellular space] + Chloride [extracellular space] -> 2 Sodium [cytosol] + L-cysteine [cytosol] + Chloride [cytosol]
   Genes: SLC6A14
   Evidence: PMID 18195088
   Note: ATB0 is both sodium and chloride coupled, with reaction stoichiometry 2Na+:1cl:1amino acid. The transporter is localted in the intestine, has a broad substrate specificity (both neutral and cationic amino acids), but is not involved in the transport of aspartate, glutamate and proline (PMID:18195088).

854. transport of L-Asparagine into the intestinal cells by ATB0 transporter
   2 Sodium [extracellular space] + L-asparagine [extracellular space] + Chloride [extracellular space] -> 2 Sodium [cytosol] + L-asparagine [cytosol] + Chloride [cytosol]
   Genes: SLC6A14
   Evidence: PMID 18195088
   Note: ATB0 is both sodium and chloride coupled, with reaction stoichiometry 2Na+:1cl:1amino acid. The transporter is localted in the intestine, has a broad substrate specificity (both neutral and cationic amino acids), but is not involved in the transport of aspartate, glutamate and proline (PMID:18195088).

855. transport of L-Alanine into the intestinal cells by ATB0 transporter
   2 Sodium [extracellular space] + L-alanine [extracellular space] + Chloride [extracellular space] -> 2 Sodium [cytosol] + L-alanine [cytosol] + Chloride [cytosol]
   Genes: SLC6A14
   Evidence: PMID 18195088
   Note: ATB0 is both sodium and chloride coupled, with reaction stoichiometry 2Na+:1cl:1amino acid. The transporter is localted in the intestine, has a broad substrate specificity (both neutral and cationic amino acids), but is not involved in the transport of aspartate, glutamate and proline (PMID:18195088).

856. exit of hydroxy-prloine across the basolateral surface of enterocytes
   Sodium [extracellular space] + L-alanine [extracellular space] + trans-4-hydroxy-L-proline [cytosol] -> Sodium [cytosol] + L-alanine [cytosol] + trans-4-hydroxy-L-proline [extracellular space]
   Genes: SLC1A4
   Evidence: PMID 14502423, 17475673
   Note: ASCT1 helps in absorption of hydroxy-proline by aiding in its exit from the enterocytes into the blood stream. The ASCT1 transport system operates as an obligatory amino acid exchanger, Na+ depedant manner. Alaine is the preeferred susbstrate.

857. transport of L-OH-Proline by the apical IMINO amino acid transporters in kidney and intestine
   2 Sodium [extracellular space] + Chloride [extracellular space] + trans-4-hydroxy-L-proline [extracellular space] -> 2 Sodium [cytosol] + Chloride [cytosol] + trans-4-hydroxy-L-proline [cytosol]
   Genes: SLC6A20 and CLTRN
   Evidence: PMID 19657969, 15632147, 18195088, 18400692, 19184091, 16052352
   Note: IMINO transporter is suggested to be a candidate for iminoglycinuria (PMID: 16052352). Associted with collectrin in kidney.

858. Transport of trans-4-hydroxy-L-proline
   trans-4-hydroxy-L-proline [extracellular space] <-> trans-4-hydroxy-L-proline [mitochondrion]

859. Iodide uniport
   iodide [extracellular space] <-> iodide [cytosol]
   Genes: SLC5A8
   Evidence: PMID 1217270

860. Na+ / iodide cotransport
   2 Sodium [extracellular space] + iodide [extracellular space] <-> 2 Sodium [cytosol] + iodide [cytosol]
   Genes: SLC5A5
   Evidence: PMID 10893432, 11034615, 12679487, 12748858, 15546855, 8559252, 8806637, 9341168

861. chloride transport via hydroxide countertransport (2:1)
   H2O [cytosol] + 2 Chloride [extracellular space] -> H2O [extracellular space] + 2 Chloride [cytosol]
   Genes: (SLC26A6) or (SLC26A6) or (SLC26A6)
   Evidence: PMID 12759755

862. chloride transport via oxalate countertransport (2:1)
   2 Chloride [extracellular space] + oxalate(2-) [cytosol] -> 2 Chloride [cytosol] + oxalate(2-) [extracellular space]
   Genes: (SLC26A6) or (SLC26A6) or (SLC26A6)
   Evidence: PMID 12759755

863. oxalate transport via bicarbonate countertransport
   2 Bicarbonate [cytosol] + oxalate(2-) [extracellular space] -> 2 Bicarbonate [extracellular space] + oxalate(2-) [cytosol]
   Genes: (SLC26A2) or (SLC26A1) or (SLC26A1) or (SLC26A1) or (SLC26A3)
   Evidence: PMID 12759755

864. leukotriene C4 transport via bicarbonate countertransport
   Bicarbonate [cytosol] + leukotriene C4(2-) [extracellular space] <-> Bicarbonate [extracellular space] + leukotriene C4(2-) [cytosol]
   Genes: (SLCO1B1) or (SLCO1B3)
   Evidence: PMID 10358072, 12507753, 9334206

865. prostaglandin transport via bicarbonate countertransport
   Bicarbonate [cytosol] + prostaglandin D2(1-) [extracellular space] <-> Bicarbonate [extracellular space] + prostaglandin D2(1-) [cytosol]
   Genes: SLCO2A1
   Evidence: PMID 12507753, 8787677, 9334206

866. prostaglandin transport via bicarbonate countertransport
   Bicarbonate [cytosol] + prostaglandin E1(1-) [extracellular space] <-> Bicarbonate [extracellular space] + prostaglandin E1(1-) [cytosol]
   Genes: SLCO2A1
   Evidence: PMID 12507753, 8787677, 9334206

867. prostaglandin transport via bicarbonate countertransport
   Bicarbonate [cytosol] + prostaglandin E2(1-) [extracellular space] <-> Bicarbonate [extracellular space] + prostaglandin E2(1-) [cytosol]
   Genes: (SLCO4A1) or (SLCO2A1) or (SLCO3A1) or (SLCO1A2)
   Evidence: PMID 12507753, 8787677, 9334206

868. Prostaglandin H2 transport
   Bicarbonate [cytosol] + prostaglandin H2(1-) [extracellular space] <-> Bicarbonate [extracellular space] + prostaglandin H2(1-) [cytosol]
   Evidence: PMID 12827517, 12883891, 9187257

869. Prostaglandin I2 transport
   Bicarbonate [cytosol] + prostaglandin I2(1-) [extracellular space] <-> Bicarbonate [extracellular space] + prostaglandin I2(1-) [cytosol]
   Evidence: PMID 12827517, 12883891, 9187257

870. taurocholate transport via bicarbonate countertransport
   Bicarbonate [cytosol] + taurocholate [extracellular space] <-> Bicarbonate [extracellular space] + taurocholate [cytosol]
   Genes: (SLCO4A1) or (SLCO1A2) or (SLCO1B3) or (SLCO1B1)
   Evidence: PMID 12507753, 9007731, 9334206

871. T4 transport via bicarbonate countertransport
   Bicarbonate [cytosol] + L-thyroxine [extracellular space] <-> Bicarbonate [extracellular space] + L-thyroxine [cytosol]
   Genes: (SLCO1C1) or (SLCO1A2) or (SLCO4A1) or (SLCO1B1)
   Evidence: PMID 12507753, 9007731, 9334206

872. T3 transport via bicarbonate countertransport
   Bicarbonate [cytosol] + 3,3',5-triiodo-L-thyronine [extracellular space] <-> Bicarbonate [extracellular space] + 3,3',5-triiodo-L-thyronine [cytosol]
   Genes: (SLCO1B3) or (SLCO4A1) or (SLCO1B1) or (SLCO1A2) or (SLCO1C1)
   Evidence: PMID 12507753, 9007731, 9334206

873. Anion Exchanger (AE) TCDB:2.A.31.2.8
   Bicarbonate [extracellular space] + 2 Sodium [extracellular space] -> Bicarbonate [cytosol] + 2 Sodium [cytosol]
   Genes: SLC4A5
   Evidence: PMID 14722772

874. sulfate transport via bicarbonate countertransport
   2 Bicarbonate [cytosol] + sulfate [extracellular space] -> 2 Bicarbonate [extracellular space] + sulfate [cytosol]
   Genes: (SLC26A7) or (SLC26A9) or (SLC26A2) or (SLC26A7) or (SLC26A8) or (SLC26A11) or (SLC26A1) or (SLC26A8) or (SLC26A1) or (SLC26A1) or (SLC26A9) or (SLC26A3)
   Evidence: PMID 12759755

875. bicarbonate transport (Na/HCO3 cotransport)
   Bicarbonate [extracellular space] + Sodium [extracellular space] <-> Bicarbonate [cytosol] + Sodium [cytosol]
   Genes: SLC4A7
   Evidence: PMID 10993873, 14722772

876. Zinc (Zn2+)-Iron (Fe2+) Permease (ZIP), TCDB:2.A.53.2.2
   Bicarbonate [cytosol] + sulfate [extracellular space] -> Bicarbonate [extracellular space] + sulfate [cytosol]
   Genes: SLC26A1
   Evidence: PMID 12759755

877. Bicarbonate transport (Na/HCO3 1:3 cotransport)
   3 Bicarbonate [extracellular space] + Sodium [extracellular space] <-> 3 Bicarbonate [cytosol] + Sodium [cytosol]
   Genes: SLC4A5 or SLC4A4 or SLC4A5 or SLC4A5 or SLC4A5
   Evidence: PMID 11875267, 18077606
   Note: Na/hco3 co-transporter, expressed at the basolateral side, meant for uptake of hco3, expressed highly in the intestine (NBC1).

878. sulfate transport via sodium symport
   2 Sodium [extracellular space] + sulfate [extracellular space] <-> 2 Sodium [cytosol] + sulfate [cytosol]
   Genes: SLC13A4
   Evidence: PMID 10535998, 15607730

879. Active transport
   H2O [cytosol] + ATP [cytosol] + sulfate [cytosol] -> ADP [cytosol] + H+ [cytosol] + phosphate [cytosol] + sulfate [extracellular space]
   Evidence: PMID 15297262

880. sulfate transport via oxalate countertransport (2:1)
   oxalate(2-) [cytosol] + 2 sulfate [extracellular space] -> oxalate(2-) [extracellular space] + 2 sulfate [cytosol]
   Genes: (SLC26A6) or (SLC26A6) or (SLC26A6)
   Evidence: PMID 12759755

881. T3 transport via facilitated diffusion
   3,3',5-triiodo-L-thyronine [extracellular space] <-> 3,3',5-triiodo-L-thyronine [cytosol]
   Genes: SLC16A2
   Evidence: PMID 12871948, 7981683

882. T4 transport via facilitated diffusion
   L-thyroxine [extracellular space] <-> L-thyroxine [cytosol]
   Genes: SLC16A2
   Evidence: PMID 12871948, 7981683

883. ABC bile acid transporter
   H2O [cytosol] + ATP [cytosol] + taurocholate [cytosol] -> ADP [cytosol] + H+ [cytosol] + phosphate [cytosol] + taurocholate [extracellular space]
   Genes: ABCC3 or ABCB11 or ABCC3 or ABCC3 or ABCC11
   Evidence: PMID 9738950, 9806540, 9813153
   Note: for bile acid secretion into bile NJ

884. taurocholate transport via sodium cotransport
   2 Sodium [extracellular space] + taurocholate [extracellular space] -> 2 Sodium [cytosol] + taurocholate [cytosol]
   Genes: (SLC10A1) or (SLC10A2)
   Evidence: PMID 12851823, 7592981, 8132774, 9109432
   Note: electrogenic uptake NJ

885. bile acid intracellular transport
   taurocholate [extracellular space] <-> taurocholate [cytosol]
   Note: unknown mechanism, however bile acids need to be secreted out of the cell NJ

886. Na(+)/bile acid cotransporter Active transport
   Sodium [extracellular space] + taurocholate [extracellular space] -> Sodium [cytosol] + taurocholate [cytosol]
   Genes: SLC10A1
   Evidence: PMID 6469982

887. Organic anion transporter 5 Utilized transport
   prostaglandin I2(1-) [extracellular space] <-> prostaglandin I2(1-) [cytosol]
   Genes: SLC22A10
   Evidence: PMID 11023036, 12739169, 12856180, 12883891, 1554704, 18021224, 4553030, 793184, 8725559, 8781017

888. Organic anion transporter 5 Utilized transport
   prostaglandin H2(1-) [extracellular space] <-> prostaglandin H2(1-) [cytosol]
   Genes: SLC22A10
   Evidence: PMID 11023036, 12739169, 12856180, 12883891, 1554704, 18021224, 4553030, 793184, 8725559, 8781017

889. prostaglandin uniport
   prostaglandin E2(1-) [extracellular space] <-> prostaglandin E2(1-) [cytosol]
   Genes: (SLC22A2) or (SLC22A2) or (SLC22A1)
   Evidence: PMID 12827517, 12883891, 9187257
   Note: electrogenic, Na indepdendent & rev NJ

890. prostaglandine E2 transport (ATP-dependent)
   H2O [cytosol] + ATP [cytosol] + prostaglandin E2(1-) [cytosol] -> ADP [cytosol] + H+ [cytosol] + phosphate [cytosol] + prostaglandin E2(1-) [extracellular space]
   Genes: ABCC4
   Evidence: PMID 11447229, 12637526, 12835412

891. prostaglandine E1 transport (ATP-dependent)
   H2O [cytosol] + ATP [cytosol] + prostaglandin E1(1-) [cytosol] -> ADP [cytosol] + H+ [cytosol] + phosphate [cytosol] + prostaglandin E1(1-) [extracellular space]
   Genes: ABCC4
   Evidence: PMID 11447229, 12637526, 12835412

892. Organic anion transporter 5 Utilized transport
   prostaglandin E1(1-) [extracellular space] <-> prostaglandin E1(1-) [cytosol]
   Genes: SLC22A10
   Evidence: PMID 11023036, 12739169, 12856180, 12883891, 1554704, 18021224, 4553030, 793184, 8725559, 8781017

893. Organic anion transporter 5 Utilized transport
   prostaglandin D2(1-) [extracellular space] <-> prostaglandin D2(1-) [cytosol]
   Genes: SLC22A10
   Evidence: PMID 11023036, 12739169, 12856180, 12883891, 1554704, 18021224, 4553030, 793184, 8725559, 8781017

894. Organic anion transporter 5 Utilized transport
   leukotriene C4(2-) [extracellular space] <-> leukotriene C4(2-) [cytosol]
   Genes: SLC22A10
   Evidence: PMID 11023036, 12739169, 12856180, 12883891, 1554704, 18021224, 4553030, 793184, 8725559, 8781017

895. Na+-Cl- cotransport
   Sodium [extracellular space] + Chloride [extracellular space] -> Sodium [cytosol] + Chloride [cytosol]
   Genes: SLC12A3
   Evidence: PMID 12739168, 8528245, 8670281, 8812482

896. Neurotransmitter:Sodium Symporter (NSS) TCDB:2.A.22.3.3
   Sodium [extracellular space] + Chloride [extracellular space] + Taurine [extracellular space] -> Sodium [cytosol] + Chloride [cytosol] + Taurine [cytosol]
   Genes: SLC6A6
   Evidence: PMID 12719981

897. taurine transport (sodium symport) (2:1)
   2 Sodium [extracellular space] + Taurine [extracellular space] <-> 2 Sodium [cytosol] + Taurine [cytosol]
   Genes: SLC6A6
   Evidence: PMID 12719981

898. exit of taurine from the enterocytes
   Taurine [cytosol] -> Taurine [extracellular space]
   Evidence: PMID 14992263
   Note: taurine is an osmolyte that aids in osmoregulation. Reactive oxygen species (ROS) and eicosanoids activate tyrosine-kinase cascade, resulting in activation of volume sensitive taurine channel. Further ROS causes membrane permeabilization that results in taruine loss.

899. transport of taurine into the intestinal cells by beta transport system
   2 Sodium [extracellular space] + Chloride [extracellular space] + Taurine [extracellular space] -> 2 Sodium [cytosol] + Chloride [cytosol] + Taurine [cytosol]
   Genes: SLC6A6
   Evidence: PMID 19074966, 2206910, 1324004, 16956961, 15166008, 18195088
   Note: beta transporter system requires chloride ions for optimal uptake of amino acids into the cells. Expressed on both apical and basolateral membranes of renal cells. Transports taurine and beta alanine. (PMID: 18195088)

900. transport of taurine into the intestinal cells by PAT1
   H+ [extracellular space] + Taurine [extracellular space] -> H+ [cytosol] + Taurine [cytosol]
   Genes: SLC36A1
   Evidence: PMID 19074966, 18195088, 18400692, 15345686, 17123464
   Note: PAT2 is strongly expressed in heart and lung and more weakly in kidney and muscle (PMID:18400692). PAT2 doest not strongly discriminate between L and D isomers (PMID: 18400692). PAT1 proton-amino acid co-transporter with 1:1 stoichiometry, does not discriminate between L and D isomers, located on the apical membrane of kidney and intestine (PMID: 18400692, PMID: 18195088).

901. transport of beta alanine into the intestinal cells by beta transport system
   2 Sodium [extracellular space] + beta-alanine [extracellular space] + Chloride [extracellular space] -> 2 Sodium [cytosol] + beta-alanine [cytosol] + Chloride [cytosol]
   Genes: SLC6A6
   Evidence: PMID 19074966, 2206910, 1324004, 16956961, 15166008, 18195088
   Note: beta transporter system requires chloride ions for optimal uptake of amino acids into the cells. Expressed on both apical and basolateral membranes of renal cells. Transports taurine and beta alanine. (PMID: 18195088)

902. B-alanine secretion via secretory vesicle (ATP driven)
   H2O [cytosol] + ATP [cytosol] + beta-alanine [cytosol] -> ADP [cytosol] + H+ [cytosol] + phosphate [cytosol] + beta-alanine [extracellular space]
   Genes: SLC32A1
   Evidence: PMID 12750892, 15383652
   Note: SAB This reaction represents the ATP driven secretion of glu from the cell.  It leaves out the vesicle because a compartment is not available for that. ATP demand is not known for sure stoichiometrically, but 1:1 H coupling ratio is assumed, which could translate to 3 b-ala/ATP.

903. Amino acid transporter ATB0+ Facilitated diffusion
   beta-alanine [cytosol] <-> beta-alanine [extracellular space]
   Evidence: PMID 10721894, 11787643, 12269802, 12504794, 16955229, 17401668, 18599538, 3132542, 487087, 551321, 6418146, 7731061, 8010975, 8382624, 8654117, 8899554, 911815, 917262

904. transport of beta alanine by PAT1 in renal and intestinal cells
   H+ [extracellular space] + beta-alanine [extracellular space] -> H+ [cytosol] + beta-alanine [cytosol]
   Genes: SLC36A1
   Evidence: PMID 17123464, 18400692, 15345686, 18195088
   Note: PAT1 proton-amino acid co-transporter with 1:1 stoichiometry, does not discriminate between L and D isomers, located on the apical membrane of kidney and intestine (PMID: 18400692, PMID: 18195088).